Phenylalanine, tyrosine and tryptophan biosynthesis in an organism or community that the file does not name
Subsystem of SRR9221959.asm1 (Gibbons-Lab/2021_microbiome_course_data), a genome-scale metabolic model of an organism or community that the file does not name. It holds 3 reactions and 2 genes.
The model file names no subsystems; reactions are grouped by the subsystem or pathway that their identifiers have in BiGG, VMH, KEGG or MetaCyc, so a group may be only a fragment of its pathway.

- L-Arogenate → CO2 + H2O + L-Phenylalanine in the cytosol. L-Arogenate hydro-lyase (EC 4.2.1.51, 4.2.1.91), encoded by k79_72_44.
- NADP+ + Quinate ⇌ 3-Dehydroquinate + H+ + NADPH in the cytosol. Quinate dehydrogenase  NADP, encoded by k79_30_56.
- Chorismate + Ammonium → Anthranilate + H2O + H+ + Pyruvate in the cytosol. Anthranilate synthase 2 (EC 4.1.3.27), no gene assigned.